A KEGG organism pathway
Organism: Enterobacter sp. JJBC (Prokaryotes > Bacteria > Enterobacteria > Enterobacter)
Projected from a reference pathway through KEGG orthologs, so not all of it need apply to this organism.
Only part of this genome's gene assignments is listed here.

## Reactions
  5-Carboxy-2-pentenoyl-CoA => (3S)-3-Hydroxyadipyl-CoA. 5-Carboxy-2-pentenoyl-CoA + H2O <=> (3S)-3-Hydroxyadipyl-CoA (R06942, EC 4.2.1.17). Catalysed by enoyl-CoA hydratase: paaF (RY075_11100); 3-hydroxyacyl-CoA dehydrogenase / enoyl-CoA hydratase / 3-hydroxybutyryl-CoA epimerase: fadJ (RY075_16165); 3-hydroxyacyl-CoA dehydrogenase / enoyl-CoA hydratase / 3-hydroxybutyryl-CoA epimerase / enoyl-CoA isomerase: fadB (RY075_22145).
  (3S)-3-Hydroxyadipyl-CoA => 3-Oxoadipyl-CoA. (3S)-3-Hydroxyadipyl-CoA + NAD+ <=> 3-Oxoadipyl-CoA + NADH + H+ (R06941, EC 1.1.1.35). Catalysed by 3-hydroxyacyl-CoA dehydrogenase / enoyl-CoA hydratase / 3-hydroxybutyryl-CoA epimerase: fadJ; 3-hydroxyacyl-CoA dehydrogenase / enoyl-CoA hydratase / 3-hydroxybutyryl-CoA epimerase / enoyl-CoA isomerase: fadB.

This pathway is Caprolactam degradation - Enterobacter sp. JJBC.
KEGG pathway entj00930
Class: Metabolism > Xenobiotics biodegradation and metabolism
